Inositol phosphate metabolism in Enterococcus faecalis B1618
Subsystem of AGORA2 Enterococcus faecalis B1618, a genome-scale metabolic model of Enterococcus faecalis B1618, version 2.01. It holds 3 reactions and 1 gene.

reaction | equation | compartment | EC | gene rule | PMID
Myo-Inositol 1-Phosphatase | H2O + 1D-myo-inositol 1-phosphate(2-) => myo-inositol + phosphate | cytosol | 3.1.3.25 | S9A_RS15760 | -
Myo-Inositol 3-Phosphatase | H2O + 1D-myo-inositol 3-phosphate(2-) => myo-inositol + phosphate | cytosol | 3.1.3.25 | S9A_RS15760 | -
Myo-Inositol 4-Phosphatase | H2O + 1D-myo-inositol 4-phosphate(2-) => myo-inositol + phosphate | cytosol | 3.1.3.25 | S9A_RS15760 | -